One subsystem of SRR9220387.asm1 (Gibbons-Lab/2021_microbiome_course_data), a genome-scale metabolic model of an organism or community that the file does not name: 8 reactions and 10 genes.
The model file names no subsystems; reactions are grouped by the subsystem or pathway that their identifiers have in BiGG, VMH, KEGG or MetaCyc, so a group may be only a fragment of its pathway.

1. Acyl-CoA dehydrogenase (butanoyl-CoA), EC 1.3.1.44, 1.3.1.9, 1.3.99.2
   Crotonoyl-CoA + H+ + NADH -> Butanoyl-CoA + NAD+  (cytosol)
   Genes: k141_44_97
   KEGG R01171; MetaNetX MNXR95305

2. Acyl-CoA dehydrogenase (hexanoyl-CoA), EC 1.3.1.44
   H+ + Trans-Hex-2-enoyl-CoA + NADH <-> Hexanoyl-CoA (n-C6:0CoA) + NAD+  (cytosol)
   Genes: k141_26_113 or k141_44_97
   MetaNetX MNXR95308

3. Acyl-CoA dehydrogenase (octanoyl-CoA), EC 1.3.99.3
   NAD+ + Octanoyl-CoA (n-C8:0CoA) <-> H+ + NADH + Trans-Oct-2-enoyl-CoA  (cytosol)
   Genes: k141_26_113 or k141_44_97
   MetaNetX MNXR95310

4. Fatty acid  CoA ligase  tetradecanoate
   ATP + CoA + Tetradecanoate (n-C14:0) -> AMP + Diphosphate + Tetradecanoyl-CoA (n-C14:0CoA)  (cytosol)
   Genes: k141_48_14 or k141_4_96 or k141_51_50 or k141_89_107
   MetaNetX MNXR99145

5. Acyl-CoA dehydrogenase (tetradecanoyl-CoA), EC 1.3.99.3
   NAD+ + Tetradecanoyl-CoA (n-C14:0CoA) <-> H+ + NADH + Trans-Tetradec-2-enoyl-CoA  (cytosol)
   Genes: k141_26_113 or k141_44_97
   MetaNetX MNXR95315

6. 3 hydroxyacyl CoA dehydratase  3 hydroxybutanoyl CoA
   (S)-3-Hydroxybutanoyl-CoA <-> (R)-3-Hydroxybutyryl-CoA  (cytosol)
   Genes: k141_129_80 or k141_89_88

7. R hydroxy acyl CoA thioesterase  C40
   (R)-3-Hydroxybutyryl-CoA + H2O -> (R)-3-Hydroxybutanoate + CoA + H+  (cytosol)
   Genes: k141_97_64

8. HBCH
   (S)-3-Hydroxybutanoyl-CoA + 4 H+ -> Crotonyl-CoA + H2O  (cytosol)
   Genes: k141_1_13

Subsystem: Fatty Acid Degradation